Path2Models BMID000000140734: Retinol metabolism
Organism: Sinorhizobium meliloti (strain AK83)
4 reactions and 6 genes.
The model assigns no subsystems; reactions are grouped by the KEGG pathway of their KEGG reaction, so a group may be only a fragment of its pathway. Arrows are two-way because the pipeline did not curate directions.

1. retinol:NAD+ oxidoreductase, EC 1.1.1.1, 1.1.1.105
   H(+) + NADH(2-) + retinal ⇌ all-trans-retinol + NAD(+)  (intracellular)
   Genes: Sinme_1188 or Sinme_3996

2. retinol: NADP+ oxidoreductase, EC 1.1.1.-, 1.1.1.105, 1.1.1.300
   H(+) + retinal + NADPH ⇌ all-trans-retinol + NADP(+)  (intracellular)
   Genes: Sinme_1188 or Sinme_3996

3. retinyl-palmitate palmitohydrolase, EC 3.1.1.-, 3.1.1.1, 3.1.1.13, 3.1.1.21, 3.1.1.3, 3.1.1.64
   H2O + all-trans-retinyl palmitate ⇌ H(+) + palmitate + all-trans-retinol  (intracellular)
   Genes: MetaCyc_GJDT_4819_MONOMER or MetaCyc_GJDT_4904_MONOMER or MetaCyc_GJDT_5285_MONOMER

4. Retinal:oxygen oxidoreductase, EC 1.2.3.1, 1.2.3.11
   H2O + dioxygen + retinal ⇌ H(+) + hydrogen peroxide + retinoate  (intracellular)
   Genes: MetaCyc_GJDT_4647_MONOMER

Genes: Sinme_1188, Sinme_3996, MetaCyc_GJDT_4647_MONOMER, MetaCyc_GJDT_4819_MONOMER, MetaCyc_GJDT_4904_MONOMER, MetaCyc_GJDT_5285_MONOMER